# Tyrosine metabolism - Weissella tructae W-1
KEGG pathway wtr00350
Organism: Weissella tructae W-1 (Prokaryotes > Bacteria > Bacilli > Weissella)
Genes are placed on KEGG's reference pathway by orthology. The organism may not use every step.
Only part of this genome's gene assignments is listed here.
Class: Metabolism > Amino acid metabolism

Reactions
* 3,4-Dihydroxyphenylethyleneglycol <=> 3,4-Dihydroxymandelaldehyde. 3,4-Dihydroxyphenylethyleneglycol + NAD+ <=> 3,4-Dihydroxymandelaldehyde + NADH + H+ (R04880, EC 1.1.1.1). Catalysed by acetaldehyde dehydrogenase / alcohol dehydrogenase: adhE (KHQ32_06465); alcohol dehydrogenase, propanol-preferring: adhP (KHQ32_00285).
